Pseudomonas_E_sp__S3_bc03__testmultiplegenomes_RAST_fbamodel_SEED_model (TheMEMOLab/SalmonMicrobialGenomeAtlas_SMGA), a genome-scale metabolic model of an organism or community that the file does not name: subsystems with one or two reactions
The model file names no subsystems; reactions are grouped by the subsystem or pathway that their identifiers have in BiGG, VMH, KEGG or MetaCyc, so a group may be only a fragment of its pathway.

glycerol-3-phosphate to cytochrome bo oxidase electron transfer
- Glycerol-3-phosphate + Ubiquinone-8 → Glycerone-phosphate + Ubiquinol-8 in the cytosol_0. sn glycerol 3 phosphate ubiquinone 8 oxidoreductase (EC 1.1.5.3, 1.1.99.5), encoded by Pseudomonas_E_sp._S3_bc03__testmultiplegenomes.RAST.CDS.4062 or Pseudomonas_E_sp._S3_bc03__testmultiplegenomes.RAST.CDS.1940.
- Glycerol-3-phosphate + 2-Demethylmenaquinone 8 → Glycerone-phosphate + 2-Demethylmenaquinol 8 in the cytosol_0. anaerobic glycerol 3 phosphate dehydrogenase (EC 1.1.5.3, 1.1.99.5), encoded by Pseudomonas_E_sp._S3_bc03__testmultiplegenomes.RAST.CDS.4062 or Pseudomonas_E_sp._S3_bc03__testmultiplegenomes.RAST.CDS.1940.

(aminomethyl)phosphonate degradation
- H2O + PPi → 2 Phosphate + H+ in the cytosol_0. diphosphate phosphohydrolase (EC 3.6.1.1), encoded by Pseudomonas_E_sp._S3_bc03__testmultiplegenomes.RAST.CDS.3531 or Pseudomonas_E_sp._S3_bc03__testmultiplegenomes.RAST.CDS.5927 or Pseudomonas_E_sp._S3_bc03__testmultiplegenomes.RAST.CDS.4375.

glycerol degradation I
- Glycerol [cytosol_0] ⇌ Glycerol [extracellular_0]. glycerol transport in/out via diffusion reversible, encoded by Pseudomonas_E_sp._S3_bc03__testmultiplegenomes.RAST.CDS.4065.

Carbon fixation in photosynthetic organisms
- Sedoheptulose 1,7-bisphosphate ⇌ Glycerone-phosphate + D-Erythrose4-phosphate in the cytosol_0. Sedoheptulose 1,7-bisphosphate D-glyceraldehyde-3-phosphate-lyase (EC 4.1.2.-, 4.1.2.13), encoded by Pseudomonas_E_sp._S3_bc03__testmultiplegenomes.RAST.CDS.3241.
- D-fructose-6-phosphate + Glyceraldehyde3-phosphate ⇌ D-Xylulose5-phosphate + D-Erythrose4-phosphate in the cytosol_0. D Fructose 6 phosphate D glyceraldehyde 3 phosphate glycolaldehyde transferase (EC 2.2.1.1), encoded by Pseudomonas_E_sp._S3_bc03__testmultiplegenomes.RAST.CDS.3236.

Carbon fixation pathways in prokaryotes
- NADPH + Acrylyl-CoA ⇌ NADP + Propionyl-CoA in the cytosol_0. propanoyl CoA NADP plus 2 oxidoreductase (EC 1.3.1.-, 1.3.1.84), encoded by Pseudomonas_E_sp._S3_bc03__testmultiplegenomes.RAST.CDS.6037.
- FAD + Succinate + H+ → Fumarate + FADH2 in the cytosol_0. Succinate:(acceptor) oxidoreductase (EC 1.3.99.1), encoded by Pseudomonas_E_sp._S3_bc03__testmultiplegenomes.RAST.CDS.1028 or Pseudomonas_E_sp._S3_bc03__testmultiplegenomes.RAST.CDS.1029.

superoxide radicals degradation
- O2 + H2O2 → 2 H+ + 2 O2- in the cytosol_0. Superoxide:superoxide oxidoreductase (EC 1.15.1.1), encoded by Pseudomonas_E_sp._S3_bc03__testmultiplegenomes.RAST.CDS.1822 or Pseudomonas_E_sp._S3_bc03__testmultiplegenomes.RAST.CDS.432 or Pseudomonas_E_sp._S3_bc03__testmultiplegenomes.RAST.CDS.4116.

TCA cycle VII (acetate-producers)
- L-Malate + Ubiquinone-8 → Oxaloacetate + Ubiquinol-8 in the cytosol_0. FAD dependent malate dehydrogenase (EC 1.1.5.4, 1.1.99.16), encoded by Pseudomonas_E_sp._S3_bc03__testmultiplegenomes.RAST.CDS.3826 or Pseudomonas_E_sp._S3_bc03__testmultiplegenomes.RAST.CDS.430.

Taurine and hypotaurine metabolism
- Phosphate + Acetyl-CoA ⇌ CoA + Acetylphosphate in the cytosol_0. acetyl CoA phosphate acetyltransferase (EC 2.3.1.8), encoded by Pseudomonas_E_sp._S3_bc03__testmultiplegenomes.RAST.CDS.1793.
- O2 + 2-Oxoglutarate + Taurine → CO2 + Succinate + Sulfite + Aminoacetaldehyde in the cytosol_0. Taurine, 2-oxoglutarate:O2 oxidoreductase (sulfite-forming) (EC 1.14.11.17), encoded by Pseudomonas_E_sp._S3_bc03__testmultiplegenomes.RAST.CDS.2456 or Pseudomonas_E_sp._S3_bc03__testmultiplegenomes.RAST.CDS.2559.

ATP biosynthesis
- ADP [cytosol_0] + Phosphate [cytosol_0] + 4 H+ [extracellular_0] ⇌ H2O [cytosol_0] + ATP [cytosol_0] + 3 H+ [cytosol_0]. F1 ATPase (EC 3.6.3.14, 7.1.2.2), encoded by Pseudomonas_E_sp._S3_bc03__testmultiplegenomes.RAST.CDS.2738 or Pseudomonas_E_sp._S3_bc03__testmultiplegenomes.RAST.CDS.2737 or (Pseudomonas_E_sp._S3_bc03__testmultiplegenomes.RAST.CDS.2742 and Pseudomonas_E_sp._S3_bc03__testmultiplegenomes.RAST.CDS.2739 and Pseudomonas_E_sp._S3_bc03__testmultiplegenomes.RAST.CDS.2741 and Pseudomonas_E_sp._S3_bc03__testmultiplegenomes.RAST.CDS.2735 and Pseudomonas_E_sp._S3_bc03__testmultiplegenomes.RAST.CDS.2743 and Pseudomonas_E_sp._S3_bc03__testmultiplegenomes.RAST.CDS.2740) or Pseudomonas_E_sp._S3_bc03__testmultiplegenomes.RAST.CDS.2736.

superpathway of methylglyoxal degradation
- D-Lactate + Ubiquinone-8 → Pyruvate + Ubiquinol-8 in the cytosol_0. D-lactate dehydrogenase (EC 1.1.-.-, 1.1.2.4, 1.1.5.-), encoded by Pseudomonas_E_sp._S3_bc03__testmultiplegenomes.RAST.CDS.4510.

aerobic respiration I (cytochrome c)
- NADH + H+ + Ubiquinone-8 → NAD + Ubiquinol-8 in the cytosol_0. dihydronicotinamide adenine dinucleotide coenzyme Q reductase (EC 1.6.5.2, 1.6.5.3, 1.6.5.9), encoded by (Pseudomonas_E_sp._S3_bc03__testmultiplegenomes.RAST.CDS.303 or Pseudomonas_E_sp._S3_bc03__testmultiplegenomes.RAST.CDS.3704) or (Pseudomonas_E_sp._S3_bc03__testmultiplegenomes.RAST.CDS.574 or Pseudomonas_E_sp._S3_bc03__testmultiplegenomes.RAST.CDS.936 or Pseudomonas_E_sp._S3_bc03__testmultiplegenomes.RAST.CDS.5780 or Pseudomonas_E_sp._S3_bc03__testmultiplegenomes.RAST.CDS.2679) or Pseudomonas_E_sp._S3_bc03__testmultiplegenomes.RAST.CDS.800.
- Succinate + Ubiquinone-8 → Fumarate + Ubiquinol-8 in the cytosol_0. fumarate reductase complex ie FRD involved in anaerobic respiration repressed in aerobic respiration (EC 1.3.5.1, 1.3.99.1), encoded by (Pseudomonas_E_sp._S3_bc03__testmultiplegenomes.RAST.CDS.1029 and Pseudomonas_E_sp._S3_bc03__testmultiplegenomes.RAST.CDS.1028) or Pseudomonas_E_sp._S3_bc03__testmultiplegenomes.RAST.CDS.1026 or Pseudomonas_E_sp._S3_bc03__testmultiplegenomes.RAST.CDS.1027.

pentose phosphate pathway (oxidative branch) I
- NADP + D-glucose-6-phosphate → NADPH + H+ + 6-phospho-D-glucono-1-5-lactone in the cytosol_0. D glucose 6 phosphate NADP plus 1 oxidoreductase (EC 1.1.1.363, 1.1.1.49), encoded by Pseudomonas_E_sp._S3_bc03__testmultiplegenomes.RAST.CDS.5694 or Pseudomonas_E_sp._S3_bc03__testmultiplegenomes.RAST.CDS.4245.

methanogenesis from H2 and CO2
- H2O + Formyl-methanofurans + 2 Oxidizedferredoxin ⇌ CO2 + H+ + Methanofurans + 2 Reducedferredoxin in the cytosol_0. rxn46184_c0 (EC 1.2.7.12), encoded by Pseudomonas_E_sp._S3_bc03__testmultiplegenomes.RAST.CDS.2895.

Biosynthesis of siderophore group nonribosomal peptides
- H2O + Isochorismate → Pyruvate + 2,3-Dihydroxy-2,3-dihydrobenzoate in the cytosol_0. Isochorismate pyruvate-hydrolase (EC 3.3.2.1), encoded by Pseudomonas_E_sp._S3_bc03__testmultiplegenomes.RAST.CDS.3485 or Pseudomonas_E_sp._S3_bc03__testmultiplegenomes.RAST.CDS.1450 or Pseudomonas_E_sp._S3_bc03__testmultiplegenomes.RAST.CDS.353 or Pseudomonas_E_sp._S3_bc03__testmultiplegenomes.RAST.CDS.898 or Pseudomonas_E_sp._S3_bc03__testmultiplegenomes.RAST.CDS.5289 or Pseudomonas_E_sp._S3_bc03__testmultiplegenomes.RAST.CDS.462.

Caprolactam degradation
- NADPH + O2 + H+ + Cyclohexanone → H2O + NADP + 2-Oxepanone in the cytosol_0. Cyclohexanone NADPH oxygen oxidoreductase 6 hydroxylating 1 2 lactonizing (EC 1.14.13.22), encoded by Pseudomonas_E_sp._S3_bc03__testmultiplegenomes.RAST.CDS.470.
- H2O + 2-Oxepanone ⇌ H+ + 6-Hydroxyhexanoate in the cytosol_0. epsilon-Caprolactone lactonohydrolase (EC 3.1.1.-, 3.1.1.17), encoded by Pseudomonas_E_sp._S3_bc03__testmultiplegenomes.RAST.CDS.5359.

superpathway of (Kdo)2-lipid A biosynthesis
- D-Arabinose5-phosphate ⇌ D-Ribulose5-phosphate in the cytosol_0. D arabinose 5 phosphate aldose ketose isomerase (EC 5.3.1.13), encoded by Pseudomonas_E_sp._S3_bc03__testmultiplegenomes.RAST.CDS.1811.

Lipid A-core biosynthesis (E. coli K-12)
- 3 H+ + kdo2-lipid a + ADP-L-glycero-D-manno-heptose ⇌ ADP + heptosyl-kdo2-lipidA in the cytosol_0. heptosyltransferase I (LPS core synthesis) (EC 2.4.-.-), encoded by Pseudomonas_E_sp._S3_bc03__testmultiplegenomes.RAST.CDS.2221.
- ADP-L-glycero-D-manno-heptose + heptosyl-kdo2-lipidA ⇌ ADP + heptosyl-heptosyl-kdo2-lipidA in the cytosol_0. heptosyltransferase II (LPS core synthesis) (EC 2.-.-.-), encoded by Pseudomonas_E_sp._S3_bc03__testmultiplegenomes.RAST.CDS.2222.

sporopollenin precursors biosynthesis
- H2O + Lauroyl-CoA → CoA + H+ + ddca in the cytosol_0. lauroyl CoA hydrolase (EC 3.1.2.2), encoded by Pseudomonas_E_sp._S3_bc03__testmultiplegenomes.RAST.CDS.3613.

Tyrosine metabolism
- O2 + Homogentisate → H+ + 4-Maleylacetoacetate in the cytosol_0. Homogentisate:oxygen 1,2-oxidoreductase (decyclizing) (EC 1.13.11.5), encoded by Pseudomonas_E_sp._S3_bc03__testmultiplegenomes.RAST.CDS.1762.
- H+ + Fumarate + Acetoacetate ⇌ H2O + Fumarylacetoacetate in the cytosol_0. 4 fumarylacetoacetate fumarylhydrolase (EC 3.7.1.2), encoded by Pseudomonas_E_sp._S3_bc03__testmultiplegenomes.RAST.CDS.1761 or Pseudomonas_E_sp._S3_bc03__testmultiplegenomes.RAST.CDS.3126.

poly(ribitol phosphate) wall teichoic acid biosynthesis I (B. subtilis)
- UDP-N-acetyl-D-mannosamine + Undecaprenyl diphospho N-acetyl-glucosamine ⇌ UDP + N-Acetyl-beta-D-mannosaminyl-1,4-N-acetyl-D- glucosaminyldiphosphoundecaprenol in the cytosol_0. UDP N acetyl D mannosamine N acetyl beta D glucosaminyldiphosphoundecaprenol beta 1 4 N acetylmannosaminyltransferase (EC 2.4.1.187), encoded by Pseudomonas_E_sp._S3_bc03__testmultiplegenomes.RAST.CDS.5893.

Cyanoamino acid metabolism
- L-Glutamate + L-3-Cyanoalanine ⇌ H2O + gamma-Glutamyl-beta-cyanoalanine in the cytosol_0. (5-Glutamyl)-peptide:amino-acid 5-glutamyltransferase (EC 2.3.2.2), encoded by Pseudomonas_E_sp._S3_bc03__testmultiplegenomes.RAST.CDS.5908 or Pseudomonas_E_sp._S3_bc03__testmultiplegenomes.RAST.CDS.3778 or Pseudomonas_E_sp._S3_bc03__testmultiplegenomes.RAST.CDS.5288.

Phosphonate and phosphinate metabolism
- Pyruvate + Ciliatine ⇌ L-Alanine + Phosphonoacetaldehyde in the cytosol_0. (2-Aminoethyl)phosphonate:pyruvate aminotransferase (EC 2.6.1.37), encoded by Pseudomonas_E_sp._S3_bc03__testmultiplegenomes.RAST.CDS.5154.
- H2O + Phosphonoacetaldehyde → Phosphate + H+ + Acetaldehyde in the cytosol_0. 2-Phosphonoacetaldehyde phosphonohydrolase (EC 3.11.1.1), encoded by Pseudomonas_E_sp._S3_bc03__testmultiplegenomes.RAST.CDS.261 or Pseudomonas_E_sp._S3_bc03__testmultiplegenomes.RAST.CDS.5153.

L-lysine biosynthesis I
- Pyruvate + L-Aspartate4-semialdehyde → 2 H2O + H+ + Dihydrodipicolinate in the cytosol_0. L Aspartate 4 semialdehyde hydro lyase adding pyruvate and cyclizing (EC 4.2.1.52), encoded by Pseudomonas_E_sp._S3_bc03__testmultiplegenomes.RAST.CDS.1288.

catechol degradation to beta-ketoadipate
- Muconolactone ⇌ H+ + cis,cis-Muconate in the cytosol_0. 2,5-Dihydro-5-oxofuran-2-acetate lyase (decyclizing) (EC 5.5.1.1), encoded by Pseudomonas_E_sp._S3_bc03__testmultiplegenomes.RAST.CDS.197 or Pseudomonas_E_sp._S3_bc03__testmultiplegenomes.RAST.CDS.196.
- Muconolactone ⇌ 3-oxoadipate-enol-lactone in the cytosol_0. 5 oxo 2 5 dihydrofuran 2 acetate delta3 delat2 isomerase (EC 5.3.3.4), encoded by Pseudomonas_E_sp._S3_bc03__testmultiplegenomes.RAST.CDS.195.

superpathway of phospholipid biosynthesis I (bacteria)
- Glycerol-3-phosphate + strcoa → CoA + 1-octadecanoyl-sn-glycerol 3-phosphate in the cytosol_0. acyl CoA sn glycerol 3 phosphate 1 O acyltransferase (EC 2.3.1.15), encoded by Pseudomonas_E_sp._S3_bc03__testmultiplegenomes.RAST.CDS.1576.

Aminobenzoate degradation
- H2O + Benzamide → NH3 + Benzoate in the cytosol_0. Acylamide aminohydrolase (EC 3.5.1.4), encoded by Pseudomonas_E_sp._S3_bc03__testmultiplegenomes.RAST.CDS.3370 or Pseudomonas_E_sp._S3_bc03__testmultiplegenomes.RAST.CDS.5663 or Pseudomonas_E_sp._S3_bc03__testmultiplegenomes.RAST.CDS.4003.

Lipoic acid metabolism
- ATP + Lipoate → PPi + Lipoyl-AMP in the cytosol_0. ATP:lipoate adenylyltransferase (EC 2.7.7.63), encoded by Pseudomonas_E_sp._S3_bc03__testmultiplegenomes.RAST.CDS.3415.
- ATP + (R)-Lipoic acid → PPi + Lipoyl-AMP in the cytosol_0. ATP:lipoate adenylyltransferase (EC 2.7.7.63), encoded by Pseudomonas_E_sp._S3_bc03__testmultiplegenomes.RAST.CDS.3415.

choline-O-sulfate degradation
- H2O + Choline sulfate → Sulfate + H+ + Choline in the cytosol_0. Choline sulfate sulfohydrolase (EC 3.1.6.6), encoded by Pseudomonas_E_sp._S3_bc03__testmultiplegenomes.RAST.CDS.2674.

Butirosin and neomycin biosynthesis
- NADPH + FMN + 2 H+ → NADP + FMNH2 in the cytosol_0. FMNH2:NADP+ oxidoreductase (EC 1.5.1.-, 1.5.1.29, 1.5.1.38), encoded by Pseudomonas_E_sp._S3_bc03__testmultiplegenomes.RAST.CDS.3097.

Chloroalkane and chloroalkene degradation
- H2O + NAD + Formaldehyde ⇌ NADH + Formate + 2 H+ in the cytosol_0. Formaldehyde:NAD+ oxidoreductase (EC 1.2.1.46), encoded by Pseudomonas_E_sp._S3_bc03__testmultiplegenomes.RAST.CDS.3303.

rubber biosynthesis
- Isopentenyldiphosphate + Farnesyldiphosphate → PPi + H+ + trans,trans,cis-Geranylgeranyl diphosphate in the cytosol_0. Farnesyl diphosphate Isopentenyl diphosphate farnesyl cistransferase (EC 2.5.1.-), encoded by Pseudomonas_E_sp._S3_bc03__testmultiplegenomes.RAST.CDS.1555.

glycerol degradation V
- Phosphoenolpyruvate + Glycerone ⇌ Pyruvate + Glycerone-phosphate in the cytosol_0. Phosphoenolpyruvate:glycerone phosphotransferase (EC 2.7.1.121), encoded by Pseudomonas_E_sp._S3_bc03__testmultiplegenomes.RAST.CDS.1658 or Pseudomonas_E_sp._S3_bc03__testmultiplegenomes.RAST.CDS.1879.

formaldehyde oxidation II (glutathione-dependent)
- NADP + S-(Hydroxymethyl)glutathione ⇌ NADPH + H+ + S-Formylglutathione in the cytosol_0. S-(hydroxymethyl)glutathione:NADP+ oxidoreductase (EC 1.1.1.284), encoded by Pseudomonas_E_sp._S3_bc03__testmultiplegenomes.RAST.CDS.1533.

heterolactic fermentation
- NAD + 6-Phospho-D-gluconate → NADH + CO2 + D-Ribulose5-phosphate in the cytosol_0. rxn11040 (EC 1.1.1.343, 1.1.1.44), encoded by Pseudomonas_E_sp._S3_bc03__testmultiplegenomes.RAST.CDS.5693.

Geraniol degradation
- 3-Hydroxy-3-(4-methylpent-3-en-1-yl)glutaryl-CoA ⇌ Acetate + 7-Methyl-3-oxo-6-octenoyl-CoA in the cytosol_0. 3 hydroxy 3 4 methylpent 3 en 1 ylglutaryl CoA acetate lyase 7 methyl 3 oxooct 6 enoyl CoA forming (EC 4.1.3.26, 4.1.3.4), encoded by Pseudomonas_E_sp._S3_bc03__testmultiplegenomes.RAST.CDS.5186.

D-Alanine metabolism
- L-Alanine ⇌ D-Alanine in the cytosol_0. alanine racemase (EC 5.1.1.1), encoded by Pseudomonas_E_sp._S3_bc03__testmultiplegenomes.RAST.CDS.2988 or Pseudomonas_E_sp._S3_bc03__testmultiplegenomes.RAST.CDS.6158.
- ATP + 2 D-Alanine → ADP + Phosphate + H+ + Ala-Ala in the cytosol_0. D-AlanineD-Alanine ligase (ADP-forming) (EC 6.3.2.4), encoded by Pseudomonas_E_sp._S3_bc03__testmultiplegenomes.RAST.CDS.3879.

Butanoate metabolism
- ATP + CoA + Acetoacetate → PPi + AMP + H+ + Acetoacetyl-CoA in the cytosol_0. Acetoacetate:CoA ligase (AMP-forming) (EC 6.2.1.16), encoded by (Pseudomonas_E_sp._S3_bc03__testmultiplegenomes.RAST.CDS.5185 and (Pseudomonas_E_sp._S3_bc03__testmultiplegenomes.RAST.CDS.4257 or Pseudomonas_E_sp._S3_bc03__testmultiplegenomes.RAST.CDS.4529 or Pseudomonas_E_sp._S3_bc03__testmultiplegenomes.RAST.CDS.4256)) or Pseudomonas_E_sp._S3_bc03__testmultiplegenomes.RAST.CDS.6071.

L-carnitine degradation II
- NAD + Carnitine ⇌ NADH + H+ + 3-Dehydrocarnitine in the cytosol_0. Carnitine:NAD+ 3-oxidoreductase (EC 1.1.1.108), encoded by Pseudomonas_E_sp._S3_bc03__testmultiplegenomes.RAST.CDS.3274.

Biosynthesis of unsaturated fatty acids
- H2O + strcoa → CoA + H+ + ocdca in the cytosol_0. Stearoyl CoA hydrolase (EC 3.1.2.2), encoded by Pseudomonas_E_sp._S3_bc03__testmultiplegenomes.RAST.CDS.3613.

Tryptophan metabolism
- 2-Amino-3-carboxymuconate semialdehyde → H2O + Quinolinate in the cytosol_0. rxn02989, encoded by unknown gene.
- H2O + Indole-3-acetamide → NH3 + Indoleacetate in the cytosol_0. Indole-3-acetamide amidohydrolase (EC 3.5.1.4), encoded by Pseudomonas_E_sp._S3_bc03__testmultiplegenomes.RAST.CDS.4003 or Pseudomonas_E_sp._S3_bc03__testmultiplegenomes.RAST.CDS.5663 or Pseudomonas_E_sp._S3_bc03__testmultiplegenomes.RAST.CDS.3370.

enterobacterial common antigen biosynthesis
- UDP-N-acetylglucosamine + Undecaprenylphosphate ⇌ UMP + Undecaprenyl diphospho N-acetyl-glucosamine in the cytosol_0. UDP N acetyl D glucosamine undecaprenyl phosphate N acetyl D glucosamine phosphotransferase (EC 2.7.8.33), encoded by Pseudomonas_E_sp._S3_bc03__testmultiplegenomes.RAST.CDS.4703.

Selenocompound metabolism
- H2O + ATP + Selenide → Phosphate + AMP + 2 H+ + Selenophosphate in the cytosol_0. ATP:selenide, water phosphotransferase (EC 2.7.9.3), encoded by Pseudomonas_E_sp._S3_bc03__testmultiplegenomes.RAST.CDS.5085.

long-chain fatty acid activation
- ATP + CoA + ocdca → PPi + AMP + H+ + strcoa in the cytosol_0. acyl coenzyme A ligase (EC 6.2.1.3), encoded by Pseudomonas_E_sp._S3_bc03__testmultiplegenomes.RAST.CDS.4529 or Pseudomonas_E_sp._S3_bc03__testmultiplegenomes.RAST.CDS.4257 or Pseudomonas_E_sp._S3_bc03__testmultiplegenomes.RAST.CDS.4256.
- ATP + CoA + Myristic acid → PPi + AMP + H+ + Myristoyl-CoA in the cytosol_0. acyl coenzyme A ligase (EC 6.2.1.3), encoded by Pseudomonas_E_sp._S3_bc03__testmultiplegenomes.RAST.CDS.4256 or Pseudomonas_E_sp._S3_bc03__testmultiplegenomes.RAST.CDS.4529 or Pseudomonas_E_sp._S3_bc03__testmultiplegenomes.RAST.CDS.4257.

ketogluconate metabolism
- NADPH + H+ + 2,5-diketo-D-gluconate ⇌ NADP + 5-Dehydrogluconate in the cytosol_0. 5 dehydro D gluconate NADP plus 2 oxidoreductase (EC 1.1.1.-, 1.1.1.215), encoded by Pseudomonas_E_sp._S3_bc03__testmultiplegenomes.RAST.CDS.1734.

Styrene degradation
- H2O + Acrylamide → NH3 + Acrylate in the cytosol_0. AMID5 (EC 3.5.1.4), encoded by Pseudomonas_E_sp._S3_bc03__testmultiplegenomes.RAST.CDS.4003 or Pseudomonas_E_sp._S3_bc03__testmultiplegenomes.RAST.CDS.3370 or Pseudomonas_E_sp._S3_bc03__testmultiplegenomes.RAST.CDS.5663.

superpathway of histidine, purine, and pyrimidine biosynthesis
- S-Dihydroorotate + Ubiquinone-8 → Orotate + Ubiquinol-8 in the cytosol_0. S dihydroorotate quinone oxidoreductase (EC 1.3.3.1, 1.3.5.2), encoded by Pseudomonas_E_sp._S3_bc03__testmultiplegenomes.RAST.CDS.822.

9-decynoate biosynthesis
- ATP + Decanoate + ACP → PPi + AMP + H+ + Decanoyl-ACP in the cytosol_0. acyl-[acyl-carrier-protein] synthetase  (n-C10:0) (EC 6.2.1.20), encoded by Pseudomonas_E_sp._S3_bc03__testmultiplegenomes.RAST.CDS.952 or (Pseudomonas_E_sp._S3_bc03__testmultiplegenomes.RAST.CDS.4582 or Pseudomonas_E_sp._S3_bc03__testmultiplegenomes.RAST.CDS.2257 or Pseudomonas_E_sp._S3_bc03__testmultiplegenomes.RAST.CDS.2256).

superpathway of purine nucleotides de novo biosynthesis II
- ATP + Formate + GAR → ADP + Phosphate + H+ + N-Formyl-GAR in the cytosol_0. glycinamide ribonucleotide transformylase (EC 2.1.2.-), encoded by Pseudomonas_E_sp._S3_bc03__testmultiplegenomes.RAST.CDS.1648.

thiamine diphosphate biosynthesis I (E. coli)
- 2 H+ + 4-Amino-2-methyl-5-diphosphomethylpyrimidine + (2R,5Z)-4-methyl-5-[2-(phosphonatooxy)ethylidene]-2,5-dihydro-1,3-thiazole-2-carboxylate → CO2 + PPi + Thiamine phosphate in the cytosol_0. thiamin phosphate synthase (EC 2.5.1.3), encoded by Pseudomonas_E_sp._S3_bc03__testmultiplegenomes.RAST.CDS.3581.

thiazole biosynthesis II (aerobic bacteria)
- PPi + Adenylated-ThiS-Proteins → ATP + C-terminal Gly-Gly residue in the cytosol_0. ATP:[ThiS] adenylyltransferase (EC 2.7.7.73, 2.7.7.M15), encoded by Pseudomonas_E_sp._S3_bc03__testmultiplegenomes.RAST.CDS.2781 or Pseudomonas_E_sp._S3_bc03__testmultiplegenomes.RAST.CDS.2782.
- 2 H2O + H+ + (2R,5Z)-4-methyl-5-[2-(phosphonatooxy)ethylidene]-2,5-dihydro-1,3-thiazole-2-carboxylate + C-terminal Gly-Gly residue → 1-deoxy-D-xylulose5-phosphate + Iminoglycine + C-terminal Gly-NH-CH(2)-C(O)SH residue in the cytosol_0. thiazole synthase (EC 2.8.1.10), encoded by Pseudomonas_E_sp._S3_bc03__testmultiplegenomes.RAST.CDS.3339.

bis(guanylyl molybdenum cofactor) biosynthesis
- H+ + Molybdopterin + Mo-molybdopterin ⇌ H2O + bis(molybdenum cofactor) in the cytosol_0. rxn41683_c0, encoded by Pseudomonas_E_sp._S3_bc03__testmultiplegenomes.RAST.CDS.4789.
- 2 GTP + bis(molybdenum cofactor) ⇌ 2 PPi + bis(guanylyl molybdopterin) cofactor in the cytosol_0. rxn44539_c0 (EC 2.7.7.77), encoded by Pseudomonas_E_sp._S3_bc03__testmultiplegenomes.RAST.CDS.4789.

L-lysine degradation VII
- H2O2 + 2-Oxo-6-aminocaproate → H2O + CO2 + 5-Aminopentanoate in the cytosol_0. RXN-8243, encoded by unknown gene.

cytidylyl molybdenum cofactor biosynthesis
- CTP + Mo-molybdopterin ⇌ PPi + MCD in the cytosol_0. molybdenum cofactor cytidylyltransferase (EC 2.7.7.76), encoded by Pseudomonas_E_sp._S3_bc03__testmultiplegenomes.RAST.CDS.4570.

prenylated FMNH2 biosynthesis
- FMNH2 + DMAP ⇌ Phosphate + 3,3,4,5-tetramethyl-7-[(2S,3S,4R)-2,3,4-trihydroxy-5-(phosphonatooxy)pentyl]-2,3-dihydro-1H,7H-naphtho[1,8-fg]pteridine-9,11(8H,10H)-dione in the cytosol_0. rxn46694_c0 (EC 2.5.1.129), encoded by Pseudomonas_E_sp._S3_bc03__testmultiplegenomes.RAST.CDS.5377 or Pseudomonas_E_sp._S3_bc03__testmultiplegenomes.RAST.CDS.3541.

biotin biosynthesis II
- L-Lysine + 8-Amino-7-oxononanoate ⇌ 7-8-Diaminononanoate + Allysine in the cytosol_0. L-lysine:8-amino-7-oxononanoate aminotransferase (EC 2.6.1.105), encoded by Pseudomonas_E_sp._S3_bc03__testmultiplegenomes.RAST.CDS.3211.

guanylyl molybdenum cofactor biosynthesis
- GTP + Mo-molybdopterin ⇌ PPi + MGD in the cytosol_0. MobA (EC 2.7.7.77), encoded by Pseudomonas_E_sp._S3_bc03__testmultiplegenomes.RAST.CDS.4789.

pyruvate fermentation to acetate and lactate I
- NAD + CoA + Pyruvate → NADH + CO2 + Acetyl-CoA in the cytosol_0. pyruvate:NAD+ 2-oxidoreductase (CoA-acetylating) (EC 1.2.1.-, 1.2.1.M10, 1.2.4.1), encoded by Pseudomonas_E_sp._S3_bc03__testmultiplegenomes.RAST.CDS.2827 or Pseudomonas_E_sp._S3_bc03__testmultiplegenomes.RAST.CDS.2226 or Pseudomonas_E_sp._S3_bc03__testmultiplegenomes.RAST.CDS.2227.

S-methyl-5'-thioadenosine degradation III
- H2O + H+ + 5-Methylthioadenosine → NH3 + 5'-Deoxy-5'-methylthioinosine in the cytosol_0. S methyl 5 thioadenosine amidohydrolase (EC 3.5.4.31), encoded by Pseudomonas_E_sp._S3_bc03__testmultiplegenomes.RAST.CDS.4673.
- Phosphate + 5'-Deoxy-5'-methylthioinosine ⇌ HYXN + methylthioribose-1-phosphate in the cytosol_0. S methyl 5 thioinosine phosphate S methyl 5 thio alpha D ribosyl transferase (EC 2.4.2.44), encoded by Pseudomonas_E_sp._S3_bc03__testmultiplegenomes.RAST.CDS.4881.

arsenic detoxification (yeast)
- H+ [extracellular_0] + Arsenite [cytosol_0] ⇌ H+ [cytosol_0] + Arsenite [extracellular_0]. arsenite:proton antiport, encoded by Pseudomonas_E_sp._S3_bc03__testmultiplegenomes.RAST.CDS.4479 or Pseudomonas_E_sp._S3_bc03__testmultiplegenomes.RAST.CDS.5477.

methylerythritol phosphate pathway I
- H2O + 1-Hydroxy-2-methyl-2-butenyl 4-diphosphate + Oxidized-flavodoxins ⇌ 2 H+ + 2-C-methyl-D-erythritol2-4-cyclodiphosphate + Reduced-flavodoxins in the cytosol_0. rxn43581_c0 (EC 1.17.7.3), encoded by Pseudomonas_E_sp._S3_bc03__testmultiplegenomes.RAST.CDS.3997.

cyanophycin metabolism
- ATP + L-Aspartate + [L-4-(L-arginin-2-N-yl)aspartate]3 ⇌ ADP + Phosphate + H+ + cyanophycin primer-L-aspartate in the cytosol_0. rxn46365_c0 (EC 6.3.2.29), encoded by Pseudomonas_E_sp._S3_bc03__testmultiplegenomes.RAST.CDS.4640.

lipoate biosynthesis and incorporation III (Bacillus)
- Octanoyl-ACP + Gcv-H ⇌ H+ + ACP + N(6)-octanoyl-L-lysine residue in the cytosol_0. octanoyl:GcvH transferase (EC 2.3.1.181), encoded by Pseudomonas_E_sp._S3_bc03__testmultiplegenomes.RAST.CDS.3563.

pyoverdine I biosynthesis
- NADPH + O2 + Ornithine ⇌ H2O + NADP + (2S)-2-azaniumyl-5-(hydroxyamino)pentanoate in the cytosol_0. rxn42682_c0 (EC 1.14.13.195), encoded by Pseudomonas_E_sp._S3_bc03__testmultiplegenomes.RAST.CDS.748 or Pseudomonas_E_sp._S3_bc03__testmultiplegenomes.RAST.CDS.748.

glycogen degradation I
- Phosphate + Maltotetraose → Glucose-1-phosphate + Amylotriose in the cytosol_0. maltodextrin phosphorylase (EC 2.4.1.1), encoded by Pseudomonas_E_sp._S3_bc03__testmultiplegenomes.RAST.CDS.2362.

iron reduction and absorption
- H+ + 2 Fe2+ + NAD ⇌ NADH + 2 fe3 in the cytosol_0. Fe2 plus NAD plus oxidoreductase (EC 1.16.1.7), encoded by unknown gene.